887325.3 (emmamglass/ProbioticsAndWomensHealth): Pentose phosphate pathway
Organism: Lachnoanaerobaculum saburreum DSM 3986
18 reactions and 28 genes.
The model file names no subsystems; reactions are grouped by the subsystem or pathway that their identifiers have in BiGG, VMH, KEGG or MetaCyc, so a group may be only a fragment of its pathway.
Gene identifiers with a prefix, such as lua:D4A81_02885, appear to be sequence matches in KEGG and can belong to other species.

- 6-phospho-D-glucono-1-5-lactone + H2O <-> 6-Phospho-D-gluconate + H+ in the cytosol. 6-Phosphogluconolactonase (EC 3.1.1.31), encoded by lua:D4A81_02885 or scc:Spico_0154.
- NADP + 6-Phospho-D-gluconate <-> NADPH + CO2 + D-Ribulose5-phosphate in the cytosol. Phosphogluconate Dehydrogenase (Decarboxylating) (EC 1.1.1.351, 1.1.1.44), encoded by mkr:MKOR_00050 or snu:SPNA45_01674.
- ribose-5-phosphate <-> D-Ribulose5-phosphate in the cytosol. 5-phosphoribose isomerase (EC 5.3.1.6), encoded by lua:D4A81_02020 or twi:Thewi_0157 or pcay:FRD00_24375.
- D-Ribulose5-phosphate <-> D-Xylulose5-phosphate in the cytosol. Erythrose-4-Phosphate Epimerase (EC 5.1.3.1), encoded by lua:D4A81_03855.
- D-Xylulose5-phosphate + alpha-D-Ribose 5-phosphate <-> Glyceraldehyde3-phosphate + Sedoheptulose7-phosphate in the cytosol. Transketolase (EC 2.2.1.1), encoded by apv:Apar_0129 or lua:D4A81_07695.
- 2-Keto-3-deoxy-6-phosphogluconate <-> Pyruvate + Glyceraldehyde3-phosphate in the cytosol. 2-Dehydro-3-Deoxy-D-Gluconate-6-Phosphate D-Glyceraldehyde-3-Phosphate-Lyase (EC 4.1.2.-, 4.1.2.14), encoded by lua:D4A81_10770.
- D-Xylulose5-phosphate + D-Erythrose4-phosphate <-> Glyceraldehyde3-phosphate + 6-O-phosphonato-beta-D-fructofuranose in the cytosol. D-Fructose 6-phosphate:D-glyceraldehyde-3-phosphate glycolaldehyde transferase (EC 2.2.1.1), encoded by apv:Apar_0129 or lua:D4A81_07695.
- deoxyribose-5-phosphate <-> Acetaldehyde + Glyceraldehyde3-phosphate in the cytosol. 2-Deoxy-D-Ribose-5-Phosphate Acetaldehyde-Lyase (D-Glyceraldehyde-3-Phosphate-Forming) (EC 4.1.2.4), encoded by lua:D4A81_07620.
- Glyceraldehyde3-phosphate + Sedoheptulose7-phosphate <-> D-fructose-6-phosphate + D-Erythrose4-phosphate in the cytosol. Transaldolase (EC 2.2.1.2), encoded by lua:D4A81_07705.
- D-arabino-6-Phospho-hex-3-ulose <-> 6-O-phosphonato-beta-D-fructofuranose in the cytosol. D-Arabino-Hex-3-Ulose-6-Phosphate Isomerase (EC 5.3.1.27), encoded by cmi:CMM_1124.
- Ribose 1-phosphate <-> alpha-D-Ribose 5-phosphate in the cytosol. Phosphoglucomutase (EC 5.4.2.2, 5.4.2.7), encoded by lua:D4A81_07610 or lua:D4A81_04015 or sll:SLITO_v1c08020.
- deoxyribose-1-phosphate <-> deoxyribose-5-phosphate in the cytosol. 2-Deoxy-D-ribose 1-phosphate 1,5-phosphomutase (EC 5.4.2.7), encoded by lua:D4A81_07610.
- ADP + H+ + deoxyribose-5-phosphate <-> Thyminose + ATP in the cytosol. Deoxyribokinase (EC 2.7.1.15), encoded by mbj:KQ51_01759 or efa:EF1922 or afg:AFULGI_00003570 or lua:D4A81_01020.
- D-Ribose + ATP <-> ADP + H+ + ribose-5-phosphate in the cytosol. Ribokinase (EC 2.7.1.15), encoded by mbj:KQ51_01759 or efa:EF1922 or afg:AFULGI_00003570 or lua:D4A81_01020.
- ATP + ribose-5-phosphate <-> AMP + H+ + PRPP in the cytosol. 5-phosphoribose pyrophosphorylase (EC 2.7.6.1), encoded by lua:D4A81_07425 or lua:D4A81_03110.
- ATP + Glycerate <-> ADP + H+ + 2-Phospho-D-glycerate in the cytosol. ATP:(R)-glycerate 2-phosphotransferase (EC 2.7.1.-, 2.7.1.165, 2.7.1.31), encoded by lua:D4A81_04435 or caer:CSV91_07250.
- Gluconolactone + H2O <-> GLCN + H+ in the cytosol. D-Glucono-1,5-lactone lactonohydrolase (EC 3.1.1.17), encoded by psl:Psta_4204.
- ATP + 2-keto-3-deoxygluconate <-> 2-Dehydro-3-deoxy-D-galactonate 6-phosphate + ADP + H+ in the cytosol. ATP:2-dehydro-3-deoxy-D-gluconate 6-phosphotransferase (EC 2.7.1.45), encoded by lua:D4A81_07790 or lua:D4A81_10765.